Glyoxylate and dicarboxylate metabolism in Staphylococcus aureus subsp aureus CIG1769
Subsystem of AGORA2 Staphylococcus aureus subsp aureus CIG1769, a genome-scale metabolic model of Staphylococcus aureus subsp aureus CIG1769, version 2.01. It holds 7 reactions and 9 genes.

1. Formate Dehydrogenase (FDH), EC 1.2.1.2
   Formate + NAD+ -> CO2 + NADH  (cytosol)
   Genes: DH39_RS05715 or DH39_RS08420 or DH39_RS05575

2. Glycoaldehyde:CO2 ligase (GCALDL), EC 4.1.1.40
   CO2 + glycolaldehyde -> H+ + 3-hydroxypyruvate  (cytosol)

3. glu-L[c]:ferredoxin oxidoreductase (transaminating) (GLFRDO), EC 1.4.7.1
   Oxidized ferredoxin + 2 L-glutamate <-> 2-Oxoglutarate + Reduced ferredoxin + L-glutamine  (cytosol)
   Genes: DH39_RS06445

4. Glyoxylate Oxidase (GLXO1)
   glyoxylate + H2O + NAD+ -> 2 H+ + NADH + oxalate(2-)  (cytosol)
   Genes: DH39_RS17170 or DH39_RS16340

5. Glycolate dehydrogenase (NAD) (GLYCLTDx), EC 1.1.1.26
   glyoxylate + H+ + NADH -> glycolate + NAD+  (cytosol)
   Genes: (DH39_RS11905 or DH39_RS05690) and (DH39_RS05690 or DH39_RS11905)

6. Glycolate Dehydrogenase (NADP) (GLYCLTDy), EC 1.1.1.79
   glyoxylate + H+ + NADPH -> glycolate + NADP+  (cytosol)
   Genes: (DH39_RS11905 or DH39_RS05690) and (DH39_RS05690 or DH39_RS11905)

7. Phosphoglycolate Phosphatase (PGLYCP), EC 3.1.3.18
   2-phosphonatoglycolate(3-) + H2O -> glycolate + phosphate  (cytosol)
   Genes: DH39_RS05770

Genes: DH39_RS05715, DH39_RS08420, DH39_RS05575, DH39_RS06445, DH39_RS17170, DH39_RS16340, DH39_RS11905, DH39_RS05690, DH39_RS05770